Cardiolipin Biosynthesis CL(20:2(11Z,14Z)/14:0/18:2(9Z,12Z)/18:1(9Z)) (PW230640)

Organism: Homo sapiens
Category: Metabolic

Description:
Cardiolipin (CL) is an important component of the inner mitochondrial membrane where it constitutes about 20% of the total lipid composition. It is essential for the optimal function of numerous enzymes that are involved in mitochondrial energy metabolism (Wikipedia). Cardiolipin biosynthesis occurs mainly in the mitochondria, but there also exists an alternative synthesis route for CDP-diacylglycerol that takes place in the endoplasmic reticulum. This second route may supplement this pathway. All membrane-localized enzymes are coloured dark green in the image. First, dihydroxyacetone phosphate (or glycerone phosphate) from glycolysis is used by the cytosolic enzyme glycerol-3-phosphate dehydrogenase [NAD(+)] to synthesize sn-glycerol 3-phosphate. Second, the mitochondrial outer membrane enzyme glycerol-3-phosphate acyltransferase esterifies an acyl-group to the sn-1 position of sn-glycerol 3-phosphate to form 1-acyl-sn-glycerol 3-phosphate (lysophosphatidic acid or LPA). Third, the enzyme 1-acyl-sn-glycerol-3-phosphate acyltransferase converts LPA into phosphatidic acid (PA or 1,2-diacyl-sn-glycerol 3-phosphate) by esterifying an acyl-group to the sn-2 position of the glycerol backbone. PA is then transferred to the inner mitochondrial membrane to continue cardiolipin synthesis. Fourth, magnesium-dependent phosphatidate cytidylyltransferase catalyzes the conversion of PA into CDP-diacylglycerol. Fifth, CDP-diacylglycerol--glycerol-3-phosphate 3-phosphatidyltransferase synthesizes phosphatidylglycerophosphate (PGP). Sixth, phosphatidylglycerophosphatase and protein-tyrosine phosphatase dephosphorylates PGP to form phosphatidylglycerol (PG). Last, cardiolipin synthase catalyzes the synthesis of cardiolipin by transferring a phosphatidyl group from a second CDP-diacylglycerol to PG. It requires a divalent metal cation cofactor.

Reactions among these elements:
1. Dihydroxyacetone phosphate + NADH => Glycerol 3-phosphate + NAD; catalyst: Glycerol-3-phosphate dehydrogenase [NAD(+)], cytoplasmic (GPD1)
2. Eicosadienoyl-CoA + Glycerol 3-phosphate => Coenzyme A + LysoPA(20:2(11Z,14Z)/0:0); catalyst: Glycerol-3-phosphate acyltransferase (GPAM)

Proteins:
Glycerol-3-phosphate dehydrogenase [NAD(+)], cytoplasmic (GPD1, P21695); 1-Acyl-sn-glycerol-3-phosphate acyltransferase epsilon (AGPAT5, Q9NUQ2); Phosphatidate cytidylyltransferase 2 (CDS2, O95674); CDP-diacylglycerol--glycerol-3-phosphate 3-phosphatidyltransferase, mitochondrial (PGS1, Q32NB8); Phosphatidylglycerophosphatase and protein-tyrosine phosphatase 1 (PTPMT1, Q8WUK0); Cardiolipin synthase (CRLS1, Q9UJA2); Glycerol-3-phosphate acyltransferase

Genes in the diagram:
GPAM

Metabolites:
CDP-DG(18:2(9Z,12Z)/18:1(9Z)); Coenzyme A; Cytidine monophosphate; Cytidine triphosphate; Dihydroxyacetone phosphate; Eicosadienoyl-CoA; Glycerol 3-phosphate; Hydrogen Ion; LysoPA(20:2(11Z,14Z)/0:0); NAD; NADH; PA(20:2(11Z,14Z)/14:0); PG(16:0/16:0); Phosphate; Pyrophosphate; Tetradecanoyl-CoA ; Water

References:
PMID 16678169, PMID 21173190, PMID 22409430, PMID 18238778, PMID 16460752